Redox Metabolism in an organism or community that the file does not name
Subsystem of SRR9205533.asm1 (Gibbons-Lab/2021_microbiome_course_data), a genome-scale metabolic model of an organism or community that the file does not name. It holds 4 reactions and 4 genes.
The model file names no subsystems; reactions are grouped by the subsystem or pathway that their identifiers have in BiGG, VMH, KEGG or MetaCyc, so a group may be only a fragment of its pathway.

1. CYTBD2
   2 H+ [cytosol] + Menaquinol 8 [cytosol] + 0.5 O2 [cytosol] => H2O [cytosol] + 2 H+ [extracellular space] + Menaquinone 8 [cytosol]
   Genes: k141_40_70 and k141_4_81

2. Nitronate Monooxygenase
   Ethanolamine + Reduced FMN + O2 => Acetaldehyde + FMN C17H19N4O9P + Nitrite + 6 H+  (cytosol)
   Genes: k141_30_13

3. CMCBTFL
   Carboxymycobactin T (R=8 carbon, final carbon is carboxyl group) [cytosol] + Iron (Fe3+) [extracellular space] => Iron(III) chelated carboxymycobactin T (R=8 carbon, final carbon is carboxyl group) [cytosol]
   Genes: k141_11_11

4. CMCBTFU
   Iron(III) chelated carboxymycobactin T (R=8 carbon, final carbon is carboxyl group) => Carboxymycobactin T (R=8 carbon, final carbon is carboxyl group) + Iron (Fe3+) + H+  (cytosol)
   Genes: k141_11_11